One subsystem of 488.146 (emmamglass/reconstructor), a genome-scale metabolic model of Neisseria mucosa: 13 reactions and 15 genes.
The model file names no subsystems; reactions are grouped by the subsystem or pathway that their identifiers have in BiGG, VMH, KEGG or MetaCyc, so a group may be only a fragment of its pathway.
Identifiers like nsf:FAH66_06540 are KEGG genes, often of other species, which seem to stand in for this genome's matching genes.

1. Phosphoglucosamine Mutase, EC 5.4.2.10
   D-Glucosamine phosphate <=> D-Glucosamine1-phosphate  (cytosol)
   Genes: nsf:FAH66_06540

2. Glucosamine-1-Phosphate N-Acetyltransferase, EC 2.3.1.157
   Acetyl-CoA + D-Glucosamine1-phosphate => CoA + H+ + N-Acetyl-D-glucosamine1-phosphate  (cytosol)
   Genes: nfv:FAH67_09660

3. Udp-N-Acetylglucosamine Diphosphorylase, EC 2.7.7.23
   UTP + N-Acetyl-D-glucosamine1-phosphate <=> PPi + UDP-N-acetylglucosamine  (cytosol)
   Genes: nfv:FAH67_09660

4. UDP-N-acetyl-D-glucosamine:NAD+ 6-oxidoreductase, EC 1.1.1.136
   H2O + 2 NAD + UDP-N-acetylglucosamine <=> UDP-N-acetyl-D-glucosaminouronate + 2 NADH + 3 H+  (cytosol)
   Genes: nsf:FAH66_10540

5. Phosphoenolpyruvate:Udp-N-Acetyl-D-Glucosamine 1-Carboxyvinyl-Transferase, EC 2.5.1.7
   UDP-N-acetylglucosamine + Phosphoenolpyruvate => UDP-N-acetylglucosamine enolpyruvate + Phosphate  (cytosol)
   Genes: sco:SCO5998 or mpli:E1742_16830 or nsf:FAH66_09445

6. UDP-N-acetylmuramate:NADP+ oxidoreductase, EC 1.1.1.158, 1.3.1.98
   NADP + UDP-MurNAc <=> UDP-N-acetylglucosamine enolpyruvate + NADPH + H+  (cytosol)
   Genes: nfv:FAH67_03070

7. UDP-N-acetylmuramate:NADP+ oxidoreductase, EC 1.1.1.158, 1.3.1.98
   UDP-MurNAc + NAD <=> NADH + H+ + UDP-N-acetylglucosamine enolpyruvate  (cytosol)
   Genes: nfv:FAH67_03070

8. Udp-N-Acetylglucosamine Hydro-Lyase (Inverting; Udp-2-Acetamido-2,6-Dideoxy-Beta-L-Arabino-Hexos-4-Ulose-Forming), EC 4.2.1.115
   UDP-N-acetylglucosamine => UDP-2-acetamido-2,6-dideoxy-beta-L-arabino-4-hexulose + H2O  (cytosol)
   Genes: bcir:C2I06_13975

9. chitobiose N-acetylglucosaminohydrolase, EC 3.2.1.52
   Chitobiose + H2O <=> 2 N-Acetyl-beta-D-glucosamine  (cytosol)
   Genes: nfv:FAH67_06775 or koa:H3L93_07785 or gdj:Gdia_1396

10. [1,4-(N-Acetyl-beta-D-glucosaminyl)]n glycanohydrolase, EC 3.2.1.14
   H2O <=> N-Acetyl-D-glucosaminide  (cytosol)
   Genes: roc:HF520_08005

11. [1,4-(N-Acetyl-beta-D-glucosaminyl)]n glycanohydrolase, EC 3.2.1.14
   H2O => N-Acetyl-beta-D-glucosamine  (cytosol)
   Genes: roc:HF520_08005

12. CDP-4-dehydro-3,6-dideoxy-D-glucose:NAD+ 3-oxydoreductase, EC 1.17.1.1
   CDP-4-dehydro-3,6-dideoxy-D-glucose + H2O + NAD <=> CDP-4-dehydro-6-deoxy-D-glucose + NADH + H+  (cytosol)
   Genes: fmy:HO273_08210 or nmv:NITMOv2_0588 or nfv:FAH67_05465

13. CDP-4-dehydro-3,6-dideoxy-D-glucose:NADP+ 3-oxydoreductase, EC 1.17.1.1
   H2O + NADP + CDP-4-dehydro-3,6-dideoxy-D-glucose <=> NADPH + H+ + CDP-4-dehydro-6-deoxy-D-glucose  (cytosol)
   Genes: fmy:HO273_08210 or nmv:NITMOv2_0588 or nfv:FAH67_05465

Genes: nsf:FAH66_06540, nfv:FAH67_09660, nfv:FAH67_06775, koa:H3L93_07785, gdj:Gdia_1396, nfv:FAH67_03070, roc:HF520_08005, fmy:HO273_08210, nmv:NITMOv2_0588, nfv:FAH67_05465, nsf:FAH66_10540, sco:SCO5998, mpli:E1742_16830, nsf:FAH66_09445, bcir:C2I06_13975

Subsystem: Amino sugar and nucleotide sugar metabolism